Glucosinolate biosynthesis in Pelagibacter sp. (strain IMCC9063)
Subsystem of Path2Models BMID000000140211, a genome-scale metabolic model of Pelagibacter sp. (strain IMCC9063). It holds 3 reactions and 2 genes.
The model assigns no subsystems; reactions are grouped by the KEGG pathway of their KEGG reaction, so a group may be only a fragment of its pathway. Arrows are two-way because the pipeline did not curate directions.

1. L-Valine:2-oxoglutarate aminotransferase, EC 2.6.1.42, 2.6.1.6
   3-methyl-2-oxobutanoate + L-glutamate <-> L-valine zwitterion + 2-oxoglutarate  (intracellular)
   Genes: SAR11G3_00727 or MetaCyc_GHAA_743_MONOMER

2. L-Isoleucine:2-oxoglutarate aminotransferase, EC 2.6.1.42, 2.6.1.67
   2-oxoglutarate + L-isoleucine zwitterion <-> (S)-3-methyl-2-oxovalerate + L-glutamate  (intracellular)
   Genes: SAR11G3_00727 or MetaCyc_GHAA_743_MONOMER

3. L-Leucine:2-oxoglutarate aminotransferase, EC 2.6.1.42, 2.6.1.6, 2.6.1.67
   4-methyl-2-oxopentanoate + L-glutamate <-> L-leucine zwitterion + 2-oxoglutarate  (intracellular)
   Genes: SAR11G3_00727 or MetaCyc_GHAA_743_MONOMER